Cardiolipin Biosynthesis CL(i-12:0/i-15:0/a-21:0/i-12:0) (SMP0052110, PW053018)

Organism: Homo sapiens
Category: Metabolite Pathway / Disease

Reactions
1. NADH + Dihydroxyacetone phosphate + Hydrogen Ion => NAD + Glycerol 3-phosphate; catalyst: Glycerol-3-phosphate dehydrogenase [NAD(+)], cytoplasmic (GPD1)
2. Isododecanoyl-CoA + Glycerol 3-phosphate => Coenzyme A + LPA(i-12:0/0:0); catalyst: Glycerol-3-phosphate acyltransferase 1, mitochondrial (GPAM)
3. LPA(i-12:0/0:0) + Isopentadecanoyl-CoA => Coenzyme A + PA(i-12:0/i-15:0); catalyst: 1-acyl-sn-glycerol-3-phosphate acyltransferase epsilon (AGPAT5)
4. Cytidine triphosphate + PA(i-12:0/i-15:0) => Pyrophosphate + CDP-DG(i-12:0/i-15:0); catalyst: Phosphatidate cytidylyltransferase 2 (CDS2); EC 2.7.7.41
5. Glycerol 3-phosphate + CDP-DG(i-12:0/i-15:0) => PGP(i-12:0/i-15:0) + Cytidine monophosphate; catalyst: CDP-diacylglycerol--glycerol-3-phosphate 3-phosphatidyltransferase, mitochondrial (PGS1); EC 2.7.8.5
6. PGP(i-12:0/i-15:0) + Water => PG(i-12:0/i-15:0) + Phosphate; catalyst: Phosphatidylglycerophosphatase and protein-tyrosine phosphatase 1 (PTPMT1)
7. CDP-DG(a-21:0/i-12:0) + PG(i-12:0/i-15:0) => Cytidine monophosphate + CL(i-12:0/i-15:0/a-21:0/i-12:0); catalyst: Cardiolipin synthase (CRLS1)

Linked pathways
Glycolysis via Dihydroxyacetone phosphate

Proteins
Phosphatidate cytidylyltransferase 2 (CDS2, O95674); Cardiolipin synthase (CRLS1, Q9UJA2); CDP-diacylglycerol--glycerol-3-phosphate 3-phosphatidyltransferase, mitochondrial (PGS1, Q32NB8); Glycerol-3-phosphate acyltransferase 1, mitochondrial (GPAM, Q9HCL2); Glycerol-3-phosphate dehydrogenase [NAD(+)], cytoplasmic (GPD1, P21695); Phosphatidylglycerophosphatase and protein-tyrosine phosphatase 1 (PTPMT1, Q8WUK0); 1-acyl-sn-glycerol-3-phosphate acyltransferase epsilon (AGPAT5, Q9NUQ2)

Metabolites
CDP-DG(a-21:0/i-12:0); CDP-DG(i-12:0/i-15:0); CL(i-12:0/i-15:0/a-21:0/i-12:0); Coenzyme A; Cytidine monophosphate; Cytidine triphosphate; Dihydroxyacetone phosphate; Glycerol 3-phosphate; Hydrogen Ion; Isododecanoyl-CoA; Isopentadecanoyl-CoA; LPA(i-12:0/0:0); NAD; NADH; PA(i-12:0/i-15:0); PG(i-12:0/i-15:0); PGP(i-12:0/i-15:0); Phosphate; Pyrophosphate; Water

Summary
Cardiolipin (CL) is an important component of the inner mitochondrial membrane where it constitutes about 20% of the total lipid composition. It is essential for the optimal function of numerous enzymes that are involved in mitochondrial energy metabolism. (Wikipedia) Cardiolipin biosynthesis occurs mainly in the mitochondria, but there also exists an alternative synthesis route for CDP-diacylglycerol that takes place in the endoplasmic reticulum. This second route may supplement this pathway. All membrane-localized enzymes are coloured dark green in the image. First, dihydroxyacetone phosphate (or glycerone phosphate) from glycolysis is used by the cytosolic enzyme glycerol-3-phosphate dehydrogenase [NAD(+)] to synthesize sn-glycerol 3-phosphate. Second, the mitochondrial outer membrane enzyme glycerol-3-phosphate acyltransferase esterifies an acyl-group to the sn-1 position of sn-glycerol 3-phosphate to form 1-acyl-sn-glycerol 3-phosphate (lysophosphatidic acid or LPA). Third, the enzyme 1-acyl-sn-glycerol-3-phosphate acyltransferase converts LPA into phosphatidic acid (PA or 1,2-diacyl-sn-glycerol 3-phosphate) by esterifying an acyl-group to the sn-2 position of the glycerol backbone. PA is then transferred to the inner mitochondrial membrane to continue cardiolipin synthesis. Fourth, magnesium-dependent phosphatidate cytidylyltransferase catalyzes the conversion of PA into CDP-diacylglycerol. Fifth, CDP-diacylglycerol--glycerol-3-phosphate 3-phosphatidyltransferase synthesizes phosphatidylglycerophosphate (PGP). Sixth, phosphatidylglycerophosphatase and protein-tyrosine phosphatase dephosphorylates PGP to form phosphatidylglycerol (PG). Last, cardiolipin synthase catalyzes the synthesis of cardiolipin by transferring a phosphatidyl group from a second CDP-diacylglycerol to PG. It requires a divalent metal cation cofactor. Newly synthesized cardiolipins undergo remodeling, a process carried out by the enzyme tafazzin. A mutated tafazzin gene disrupts this post-synthetic remodeling and causes Barth syndrome (BTHS), an X-linked human disease (PMID: 16973164). BTHS patients seem to lack acyl specificity and consequently, many potential cardiolipin species can exist (PMID: 16226238).

References
PMID 16678169, PMID 21173190, PMID 22409430, PMID 18238778, PMID 16460752, PMID 24549054, PMID 7772607, PMID 14702039, PMID 17974005